A KEGG organism pathway
Organism: Shewanella sp. MTB7 (Prokaryotes > Bacteria > other Gammaproteobacteria > Shewanella)
Genes are placed on KEGG's reference pathway by orthology. The organism may not use every step.
Only part of this genome's gene assignments is listed here.

[Reaction sequence 1]
Step 1: beta-D-Glucose 6-phosphate => D-Glucono-1,5-lactone 6-phosphate. beta-D-Glucose 6-phosphate + NADP+ <=> D-Glucono-1,5-lactone 6-phosphate + NADPH + H+ (R02736, EC 1.1.1.363, 1.1.1.49). Catalysed by glucose-6-phosphate 1-dehydrogenase: zwf (HWQ47_14195). Alternatively: beta-D-Glucose 6-phosphate + NAD+ <=> D-Glucono-1,5-lactone 6-phosphate + NADH + H+ (R10907, EC 1.1.1.363). Catalysed by glucose-6-phosphate 1-dehydrogenase: zwf.
Step 2: D-Glucono-1,5-lactone 6-phosphate => 6-Phospho-D-gluconate. D-Glucono-1,5-lactone 6-phosphate + H2O <=> 6-Phospho-D-gluconate (R02035, EC 3.1.1.31). Catalysed by 6-phosphogluconolactonase: pgl (HWQ47_14190).
Step 3: 6-Phospho-D-gluconate => D-Ribulose 5-phosphate. 6-Phospho-D-gluconate + NADP+ <=> D-Ribulose 5-phosphate + CO2 + NADPH + H+ (R01528, EC 1.1.1.44). Catalysed by 6-phosphogluconate dehydrogenase: gndA (HWQ47_17990). Alternatively: 6-Phospho-D-gluconate + NAD+ <=> D-Ribulose 5-phosphate + CO2 + NADH + H+ (R10221, EC 1.1.1.343). Catalysed by 6-phosphogluconate dehydrogenase: gndA.
Step 4: D-Ribulose 5-phosphate <=> D-Xylulose 5-phosphate (R01529, EC 5.1.3.1). Catalysed by ribulose-phosphate 3-epimerase: rpe (HWQ47_22440), rpe (HWQ47_25630).
Step 5: From the product of step 3: D-Ribulose 5-phosphate <=> D-Ribose 5-phosphate. D-Ribose 5-phosphate <=> D-Ribulose 5-phosphate (R01056, EC 5.3.1.6). Catalysed by ribose 5-phosphate isomerase A: rpiA (HWQ47_05985).
Step 6: D-Ribose 5-phosphate + D-Xylulose 5-phosphate <=> Sedoheptulose 7-phosphate + D-Glyceraldehyde 3-phosphate. Sedoheptulose 7-phosphate + D-Glyceraldehyde 3-phosphate <=> D-Ribose 5-phosphate + D-Xylulose 5-phosphate (R01641, EC 2.2.1.1). Catalysed by transketolase: tkt (HWQ47_21515).
Step 7: Sedoheptulose 7-phosphate + D-Glyceraldehyde 3-phosphate <=> D-Erythrose 4-phosphate + D-Fructose 6-phosphate (R08575, EC 2.2.1.2). Catalysed by transaldolase: tal (HWQ47_07700).
Step 8: D-Erythrose 4-phosphate + D-Xylulose 5-phosphate <=> D-Fructose 6-phosphate + D-Glyceraldehyde 3-phosphate. D-Fructose 6-phosphate + D-Glyceraldehyde 3-phosphate <=> D-Erythrose 4-phosphate + D-Xylulose 5-phosphate (R01067, EC 2.2.1.1). Catalysed by transketolase: tkt.
Step 9: D-Fructose 6-phosphate <=> alpha-D-Glucose 6-phosphate. alpha-D-Glucose 6-phosphate <=> D-Fructose 6-phosphate (R13199, EC 5.3.1.9). Catalysed by glucose-6-phosphate isomerase: pgi (HWQ47_07695).
Step 10: alpha-D-Glucose 6-phosphate <=> beta-D-Glucose 6-phosphate (R02739, EC 5.3.1.9). Catalysed by glucose-6-phosphate isomerase: pgi.

[Further reactions]
D-Fructose 1,6-bisphosphate <=> D-Glyceraldehyde 3-phosphate. D-Fructose 1,6-bisphosphate <=> Glycerone phosphate + D-Glyceraldehyde 3-phosphate (R01068, EC 4.1.2.13). Catalysed by fructose-bisphosphate aldolase, class II: fba (HWQ47_21500).
6-Phospho-D-gluconate => 2-Dehydro-3-deoxy-6-phospho-D-gluconate. 6-Phospho-D-gluconate <=> 2-Dehydro-3-deoxy-6-phospho-D-gluconate + H2O (R02036, EC 4.2.1.12). Catalysed by phosphogluconate dehydratase: edd (HWQ47_14185).
D-Fructose 1,6-bisphosphate => D-Fructose 6-phosphate. D-Fructose 1,6-bisphosphate + H2O <=> D-Fructose 6-phosphate + Orthophosphate (R00762, EC 3.1.3.11). Catalysed by fructose-1,6-bisphosphatase I: HWQ47_21940.
alpha-D-Glucose 6-phosphate <=> beta-D-Fructose 6-phosphate (R02740, EC 5.3.1.9). Catalysed by glucose-6-phosphate isomerase: pgi.
D-Ribose <=> D-Ribose 5-phosphate. ATP + D-Ribose <=> ADP + D-Ribose 5-phosphate (R01051, EC 2.7.1.15). Catalysed by ribokinase: rbsK (HWQ47_04710).
alpha-D-Ribose 1-phosphate <=> D-Ribose 5-phosphate (R01057, EC 5.4.2.2). Catalysed by phosphoglucomutase: pgm (HWQ47_12855).
2-Deoxy-D-ribose 5-phosphate <=> D-Glyceraldehyde 3-phosphate. 2-Deoxy-D-ribose 5-phosphate <=> D-Glyceraldehyde 3-phosphate + Acetaldehyde (R01066, EC 4.1.2.4). Catalysed by deoxyribose-phosphate aldolase: deoC (HWQ47_20225).
Deoxyribose <=> 2-Deoxy-D-ribose 5-phosphate. 2-Deoxy-D-ribose 5-phosphate + ADP <=> Deoxyribose + ATP (R02750, EC 2.7.1.15). Catalysed by ribokinase: rbsK.
D-Ribose 1,5-bisphosphate => 5-Phospho-alpha-D-ribose 1-diphosphate. D-Ribose 1,5-bisphosphate + ATP <=> 5-Phospho-alpha-D-ribose 1-diphosphate + ADP (R06836, EC 2.7.4.23). Catalysed by ribose 1,5-bisphosphokinase: phnN (HWQ47_22605).

Name of this pathway: Pentose phosphate pathway - Shewanella sp. MTB7
KEGG pathway shem00030
Class: Metabolism > Carbohydrate metabolism

[Modules complete in this genome]
Pentose phosphate pathway (Pentose phosphate cycle) (M00004)
Pentose phosphate pathway, oxidative phase, glucose-6P => ribulose-5P (M00006)
Pentose phosphate pathway, non-oxidative phase, fructose-6P => ribose-5P (M00007)
Entner-Doudoroff pathway, glucose-6P => glyceraldehyde-3P + pyruvate (M00008)
